inosine-5'-phosphate biosynthesis I in Lachnospiraceae bacterium 1 4 56FAA
Subsystem of Generated by homology with MetaCyc database (JunGeng/Microbiota-D3), a genome-scale metabolic model of Lachnospiraceae bacterium 1 4 56FAA. It holds 4 reactions and 3 genes.

reaction | equation | compartment | EC | gene rule | PMID
inosine monophosphate cyclohydrolase;IMP cyclohydrolase | IMP + H2O <-> 5-formamido-1-(5-phospho-D-ribosyl)-imidazole-4-carboxamide | system | 3.5.4.10 | WP_009269073.1 | -
phosphoribosylaminoimidazolecarboxamide formyltransferase;AICAR transformylase;aminoimidazole carboxamide ribonucleotide formyltransferase | 5-amino-1-(5-phospho-D-ribosyl)imidazole-4-carboxamide + FORMYL-THF-GLU-N <-> 5-formamido-1-(5-phospho-D-ribosyl)-imidazole-4-carboxamide + H4PteGlun | system | 2.1.2.3 | WP_009269073.1 | -
phosphoribosylaminoimidazole-succinocarboxamide synthase;phosphoribosylamidoimidazole-succinocarboxamide synthetase | ATP + L-aspartate + 5-amino-1-(5-phospho-D-ribosyl)imidazole-4-carboxylate -> ADP + 5'-phosphoribosyl-4-(N-succinocarboxamide)-5-aminoimidazole + H+ + phosphate | system | 6.3.2.6 | WP_009268337.1 | -
adenylosuccinate lyase;SAICAR lyase;5'-phosphoribosyl-4-(N-succinocarboxamide)-5-aminoimidazole lyase | 5'-phosphoribosyl-4-(N-succinocarboxamide)-5-aminoimidazole <-> 5-amino-1-(5-phospho-D-ribosyl)imidazole-4-carboxamide + fumarate | system | 4.3.2.2 | WP_009268336.1 | -